Lactobacillus parabrevis ATCC 53295 (Tjmoutinho/Lactobacillus): Porphyrin and chlorophyll metabolism
Organism: Levilactobacillus parabrevis ATCC 53295
18 reactions and 4 genes.
The model file names no subsystems; reactions are grouped by the subsystem or pathway that their identifiers have in BiGG, VMH, KEGG or MetaCyc, so a group may be only a fragment of its pathway.

reaction | equation | compartment | EC | gene rule | PMID
rxn06937_c: L-Glutamate:tRNA(Glu) ligase (AMP-forming) | ATP + L-Glutamate + tRNA-Glu => PPi + AMP + H+ + L-Glutamyl-tRNA-Glu | cytosol | 6.1.1.17, 6.1.1.24 | 1267003_._4_._peg_._1958 | -
rxn04052_c: precorrin-8X methylmutase | 2 H+ + Cobalt-precorrin 8 <=> Cobyrinate | cytosol | 5.4.1.2, 5.4.99.60 | 1267003_._4_._peg_._1053 | -
rxn03512_c: Precorrin 8X 11,12-methylmutase | 3 H+ + Precorrin 8 <=> Hydrogenobyrinate | cytosol | 5.4.1.2, 5.4.99.61 | 1267003_._4_._peg_._1053 | -
rxn02897_c: Nicotinate-nucleotide:dimethylbenzimidazole phospho-D-ribosyltransferase | Nicotinate ribonucleotide + Dimethylbenzimidazole => H+ + Niacin + alpha-Ribazole 5'-phosphate | cytosol | 2.4.2.21 | - | -
rxn03150_c: alpha-ribazole 5-phosphate phosphatase | H2O + alpha-Ribazole 5'-phosphate => Phosphate + alpha-Ribazole | cytosol | 3.1.3.73 | - | -
rxn03538_c: Adenosylcobalamin 5'-phosphate synthase | alpha-Ribazole + Adenosylcobinamide-GDP => H+ + GMP + Calomide | cytosol | 2.7.8.26 | - | -
rxn05029_c: ATP:cobinamide Cobeta-adenosyltransferase | ATP + H+ + Cobinamide => Triphosphate + Adenosyl cobinamide | cytosol | 2.5.1.17 | - | -
rxn03536_c: Adenosyl cobinamide kinase | ATP + Adenosyl cobinamide <=> ADP + H+ + Adenosyl cobinamide phosphate | cytosol | 2.7.1.156 | 1267003_._4_._peg_._911 | -
rxn04413_c: rxn04413 | GTP + Adenosyl cobinamide <=> GDP + H+ + Adenosyl cobinamide phosphate | cytosol | 2.7.1.156 | 1267003_._4_._peg_._911 | -
rxn03537_c: Adenosyl cobinamide phosphate guanyltransferase | GTP + Adenosyl cobinamide phosphate => PPi + H+ + Adenosylcobinamide-GDP | cytosol | 2.7.7.62 | - | -
rxn02304_c: Protoporphyrinogen-IX:oxygen oxidoreductase | 6 H2O + 2 Protoporphyrin => 3 O2 + 2 ProtoporphyrinogenIX | cytosol | 1.3.3.4 | - | -
rxn02303_c: Coproporphyrinogen:oxygen oxidoreductase(decarboxylating) | 2 H2O + 2 CO2 + ProtoporphyrinogenIX => O2 + 2 H+ + CoproporphyrinogenIII | cytosol | 1.3.3.3 | - | -
rxn02288_c: Uroporphyrinogen-III carboxy-lyase | 4 CO2 + CoproporphyrinogenIII => 4 H+ + UroporphyrinogenIII | cytosol | 4.1.1.37 | - | -
rxn02287_c: S-Adenosyl-L-methionine:uroporphyrin-III C-methyltransferase | 2 S-Adenosyl-L-methionine + UroporphyrinogenIII => 2 S-Adenosyl-homocysteine + H+ + Precorrin 2 | cytosol | 2.1.1.107 | - | -
rxn02774_c: S-Adenosyl-L-methionine:uroporphyrin-III C-methyltransferase | NAD + Precorrin 2 => NADH + 2 H+ + Sirohydrochlorin | cytosol | 1.3.1.76 | - | -
rxn02056_c: S-Adenosyl-L-methionine:uroporphyrin-III C-methyltransferase | Sirohydrochlorin + Fe2+ => 2 H+ + Siroheme | cytosol | 4.99.1.4 | - | -
rxn00056_c: Fe(II):oxygen oxidoreductase | 2 H2O + 4 fe3 => O2 + 4 H+ + 4 Fe2+ | cytosol | 1.16.3.1 | - | -
rxn00224_c: protoheme ferro-lyase (protoporphyrin-forming) | Protoporphyrin + Fe2+ <=> Heme + 2 H+ | cytosol | 4.99.1.1 | 1267003_._4_._peg_._541 | -